1235835.0 (lanl/friendlyNets): Glycerolipid metabolism
Organism: Anaerotruncus sp. G3(2012)
3 reactions and 5 genes.
The model file names no subsystems; reactions are grouped by the subsystem or pathway that their identifiers have in BiGG, VMH, KEGG or MetaCyc, so a group may be only a fragment of its pathway.

1. glycerol:NAD+ 2-oxidoreductase (rxn00762_c0), EC 1.1.1.6
   Glycerol + NAD ⇌ Glycerone + NADH + H+  (cytosol)
   Genes: EOS58655.1

2. ATP:glycerol 3-phosphotransferase (rxn00615_c0), EC 2.7.1.30
   ATP + Glycerol → ADP + H+ + Glycerol-3-phosphate  (cytosol)
   Genes: EOS59162.1

3. Glycerol:NAD+ oxidoreductase (rxn00763_c0), EC 1.1.1.-, 1.1.1.1, 1.1.1.21
   NAD + Glycerol ⇌ NADH + H+ + D-Glyceraldehyde  (cytosol)
   Genes: EOS65080.1 or EOS56748.1 or EOS62923.1